Murein Recycling in an organism or community that the file does not name
Subsystem of SRR9275297.asm1 (Gibbons-Lab/2021_microbiome_course_data), a genome-scale metabolic model of an organism or community that the file does not name. It holds 22 reactions and 9 genes.
The model file names no subsystems; reactions are grouped by the subsystem or pathway that their identifiers have in BiGG, VMH, KEGG or MetaCyc, so a group may be only a fragment of its pathway.

- D-Alanyl-D-alanine + H2O → 2 D-Alanine in the cytosol. D-alanine-D-alanine dipeptidase (EC 3.4.13.22), encoded by k141_15_72.
- L-alanine-L-glutamate + H2O → L-Alanine + L-Glutamate in the cytosol. L-alanyl-gamma-L-glutamate peptidase (EC 3.4.13.18), no gene assigned.
- H2O + Two disacharide linked murein units, tripeptide crosslinked tetrapeptide (A2pm->D-ala) (middle of chain) → Two linked disacharide tetrapeptide and tripeptide murein units (uncrosslinked, middle of chain) in the periplasm. Murein D,D-endopeptidase (murein3px4p) (periplasm), no gene assigned.
- Two linked disacharide tetrapeptide and tripeptide murein units (uncrosslinked, middle of chain) → N-Acetyl-D-glucosamine(anhydrous)N-Acetylmuramyl-tripeptide + N-Acetyl-D-glucosamine(anhydrous)N-Acetylmuramyl-tetrapeptide in the periplasm. Murein lytic transglycosylase (murein4p3p) (periplasm), no gene assigned.
- N-Acetyl-D-glucosamine(anhydrous)N-Acetylmuramyl-tripeptide + H2O → L-alanine-D-glutamate-meso-2,6-diaminoheptanedioate + N-Acetyl-D-glucosamine(anhydrous)N-Acetylmuramic acid in the periplasm. N-Acetyl-D-glucosamine(anhydrous)N-Acetylmuramyl-tripeptide amidase (periplasm), no gene assigned.
- L-alanine-D-glutamate-meso-2,6-diaminoheptanedioate [periplasm] + ATP [cytosol] + H2O [cytosol] → L-alanine-D-glutamate-meso-2,6-diaminoheptanedioate [cytosol] + ADP [cytosol] + H+ [cytosol] + Phosphate [cytosol]. Tripeptide (LalaDgluMdap) transport via ABC system (periplasm), encoded by k141_22_100 or (k141_22_100 and k141_31_89) or (k141_22_100 and k141_22_62 and k141_25_34) or (k141_22_100 and k141_25_34 and k141_31_89) or (k141_22_100 and k141_31_88 and k141_31_89) or (k141_25_34 and k141_31_89 and k141_31_92).
- L-alanine-D-glutamate-meso-2,6-diaminoheptanedioate + ATP + UDP-N-acetylmuramate → ADP + H+ + Phosphate + UDP-N-acetylmuramoyl-L-alanyl-D-gamma-glutamyl-meso-2,6-diaminopimelate in the cytosol. UDP-N-acetylmuramate:L-alanyl-gamma-D-glutamyl-meso-diaminopimelate ligase, encoded by k141_8_34.
- N-Acetyl-D-glucosamine(anhydrous)N-Acetylmuramic acid [periplasm] + H+ [periplasm] → N-Acetyl-D-glucosamine(anhydrous)N-Acetylmuramic acid [cytosol] + H+ [cytosol]. GlcNAc-anhMurNAc transport in via proton symport (periplasm), no gene assigned.
- N-Acetyl-D-glucosamine(anhydrous)N-Acetylmuramic acid + H2O → N-Acetyl-D-glucosamine + 1,6-anhydrous-N-Acetylmuramate in the cytosol. N-Acetyl-D-glucosamine(anhydrous)N-Acetylmuramyl beta -1,4-N-acetylglucosaminidase, encoded by k141_22_117.
- N-Acetyl-D-glucosamine + ATP → N-Acetyl-D-glucosamine 6-phosphate + ADP + H+ in the cytosol. N-acetylglucosamine kinase (EC 2.7.1.59), no gene assigned.
- 1,6-anhydrous-N-Acetylmuramate + ATP + H2O → N-acetylmuramate 6-phosphate + ADP + H+ in the cytosol. 1,6-anhydrous-N-Acetylmuramate kinase, no gene assigned.
- N-Acetyl-D-glucosamine(anhydrous)N-Acetylmuramyl-tripeptide [periplasm] + H+ [periplasm] → N-Acetyl-D-glucosamine(anhydrous)N-Acetylmuramyl-tripeptide [cytosol] + H+ [cytosol]. GlcNAc-anhMurNAc tripeptide transport in via proton symport (periplasm), no gene assigned.
- N-Acetyl-D-glucosamine(anhydrous)N-Acetylmuramyl-tripeptide + H2O → N-Acetyl-D-glucosamine + 1,6-anhydrous-N-Acetylmuramyl-tripeptide in the cytosol. N-Acetyl-D-glucosamine(anhydrous)N-Acetylmuramyl-tripeptide beta -1,4-N-acetylglucosaminidase, encoded by k141_22_117.
- 1,6-anhydrous-N-Acetylmuramyl-tripeptide + H2O → L-alanine-D-glutamate-meso-2,6-diaminoheptanedioate + 1,6-anhydrous-N-Acetylmuramate in the cytosol. Anhydrous-N-Acetylmuramyl-tripeptide amidase, no gene assigned.
- N-Acetyl-D-glucosamine(anhydrous)N-Acetylmuramyl-tetrapeptide + H2O → L-alanine-D-glutamate-meso-2,6-diaminoheptanedioate-D-alanine + N-Acetyl-D-glucosamine(anhydrous)N-Acetylmuramic acid in the periplasm. N-Acetyl-D-glucosamine(anhydrous)N-Acetylmuramyl-tetrapeptide amidase (periplasm), no gene assigned.
- L-alanine-D-glutamate-meso-2,6-diaminoheptanedioate-D-alanine [periplasm] + ATP [cytosol] + H2O [cytosol] → L-alanine-D-glutamate-meso-2,6-diaminoheptanedioate-D-alanine [cytosol] + ADP [cytosol] + H+ [cytosol] + Phosphate [cytosol]. Tetrapeptide (LalaDgluMdapDala) transport via ABC system (periplasm), encoded by k141_22_100 or (k141_22_100 and k141_31_89) or (k141_22_100 and k141_22_62 and k141_31_88) or (k141_22_100 and k141_31_88 and k141_31_89) or (k141_31_88 and k141_31_89 and k141_31_92).
- L-alanine-D-glutamate-meso-2,6-diaminoheptanedioate-D-alanine + ATP + UDP-N-acetylmuramate → ADP + H+ + Phosphate + UDP-N-acetylmuramoyl-L-alanyl-D-gamma-glutamyl-meso-2,6-diaminopimelate-D-alanine in the cytosol. UDP-N-acetylmuramate:L-alanyl-gamma-D-glutamyl-meso-diaminopimelate-D-alanine ligase, encoded by k141_8_34.
- H2O + UDP-N-acetylmuramoyl-L-alanyl-D-gamma-glutamyl-meso-2,6-diaminopimelate-D-alanine → D-Alanine + UDP-N-acetylmuramoyl-L-alanyl-D-gamma-glutamyl-meso-2,6-diaminopimelate in the cytosol. UDP-N-acetylmuramoyl-L-alanyl-D-gamma-glutamyl-meso-2,6-diaminopimelate-D-alanine L,D-carboxypeptidase, no gene assigned.
- N-Acetyl-D-glucosamine(anhydrous)N-Acetylmuramyl-tetrapeptide [periplasm] + H+ [periplasm] → N-Acetyl-D-glucosamine(anhydrous)N-Acetylmuramyl-tetrapeptide [cytosol] + H+ [cytosol]. GlcNAc-anhMurNAc tetrapeptide transport in via proton symport (periplasm), no gene assigned.
- N-Acetyl-D-glucosamine(anhydrous)N-Acetylmuramyl-tetrapeptide + H2O → N-Acetyl-D-glucosamine + 1,6-anhydrous-N-Acetylmuramyl-tetrapeptide in the cytosol. N-Acetyl-D-glucosamine(anhydrous)N-Acetylmuramyl-tetrapeptide beta -1,4-N-acetylglucosaminidase, encoded by k141_22_117.
- 1,6-anhydrous-N-Acetylmuramyl-tetrapeptide + H2O → L-alanine-D-glutamate-meso-2,6-diaminoheptanedioate-D-alanine + 1,6-anhydrous-N-Acetylmuramate in the cytosol. Anhydrous-N-Acetylmuramyl-tetrapeptide amidase, no gene assigned.
- H2O + Two disacharide linked murein units, pentapeptide corsslinked tripeptide (A2pm->A2pm) (middle of chain) → Two linked disacharide pentapeptide and tripeptide murein units (uncrosslinked, middle of chain) in the periplasm. Murein L,D-endopeptidase (murein5px3p) (periplasm), no gene assigned.